Lactobacillus jensenii 115-3-CHN (Tjmoutinho/Lactobacillus): Peptidoglycan biosynthesis
Organism: Lactobacillus jensenii
7 reactions and 5 genes.
The model file names no subsystems; reactions are grouped by the subsystem or pathway that their identifiers have in BiGG, VMH, KEGG or MetaCyc, so a group may be only a fragment of its pathway.

- ATP + L-Lysine + UDP-N-acetylmuramoyl-L-alanyl-D-glutamate ⇌ ADP + Phosphate + H+ + UDP-N-acetylmuramoyl-L-alanyl-D-glutamyl-L-lysine in the cytosol. UDP-N-acetylmuramoyl-L-alanyl-D-glutamate:L-lysine gamma-ligase (ADP-forming) (EC 6.3.2.7), encoded by 575605_._3_._peg_._583.
- H2O + Bactoprenyl diphosphate → Phosphate + 2 H+ + Undecaprenylphosphate in the cytosol. Undecaprenyl-diphosphate phosphohydrolase (EC 3.6.1.27), encoded by 575605_._3_._peg_._476.
- Undecaprenylphosphate + UDPMurAc(oyl-L-Ala-D-gamma-Glu-L-Lys-D-Ala-D-Ala) ⇌ UMP + MurAc(oyl-L-Ala-D-gamma-Glu-L-Lys-D-Ala-D-Ala)-diphospho- undecaprenol in the cytosol. UDPMurAc(oyl-L-Ala-D-gamma-Glu-L-Lys-D-Ala-D-Ala):undecaprenyl-phosphate phospho-N-acetylmuramoyl-pentapeptide-transferase (EC 2.7.8.13), encoded by 575605_._3_._peg_._654.
- Undecaprenylphosphate + UDP-N-acetylmuramoyl-L-alanyl-D-glutamyl-6-carboxy-L-lysyl-D-alanyl- D-alanine ⇌ UMP + Undecaprenyl-diphospho-N-acetylmuramoyl-L-alanyl-D-glutamyl-meso-2-6-diaminopimeloyl-D-alanyl-D-alanine in the cytosol. UDP-N-acetylmuramoyl-L-alanyl-gamma-D-glutamyl-meso-2,6-diaminopimeloyl-D-alanyl-D-alanine:undecaprenyl-phosphate phospho-N-acetylmuramoyl-pentapeptide-transferase (EC 2.7.8.13), encoded by 575605_._3_._peg_._654.
- UDP-N-acetylglucosamine + Undecaprenyl-diphospho-N-acetylmuramoyl-L-alanyl-D-glutamyl-meso-2-6-diaminopimeloyl-D-alanyl-D-alanine ⇌ UDP + Undecaprenyl-diphospho-N-acetylmuramoyl--N-acetylglucosamine-L-ala-D-glu-meso-2-6-diaminopimeloyl-D-ala-D-ala in the cytosol. UDP-N-acetyl-D-glucosamine:undecaprenyl-diphospho-N-acetylmuramoyl-L-alanyl-gamma-D-glutamyl-meso-2,6-diaminopimeloyl-D-alanyl-D-alanine 4-beta-N-acetylglucosaminlytransferase (EC 2.4.1.227), encoded by 575605_._3_._peg_._656.
- UDP-N-acetylglucosamine + MurAc(oyl-L-Ala-D-gamma-Glu-L-Lys-D-Ala-D-Ala)-diphospho- undecaprenol ⇌ UDP + Undecaprenyl-diphospho-N-acetylmuramoyl-(N-acetylglucosamine)-L-alanyl-gamma-D-glutamyl-L-lysyl-D-alanyl-D-alanine in the cytosol. UDP-N-acetyl-D-glucosamine:N-acetyl-alpha-D-muramyl(oyl-L-Ala-gamma-D-Glu-L-Lys-D-Ala-D-Ala)-diphosphoundecaprenol 4-beta-N-acetylglucosaminlytransferase (EC 2.4.1.227), encoded by 575605_._3_._peg_._656.
- ATP + NH3 + Undecaprenyl-diphospho-N-acetylmuramoyl-(N-acetylglucosamine)-L-alanyl-gamma-D-glutamyl-L-lysyl-D-alanyl-D-alanine → ADP + Phosphate + H+ + Undecaprenyl-diphospho-N-acetylmuramoyl-(N-acetylglucosamine)-L-alanyl-D-isoglutaminyl-L-lysyl-D-alanyl-D-alanine in the cytosol. Undecaprenyl-diphospho-N-acetylmuramoyl-(N-acetylglucosamine)-L-alanyl-gamma-D-glutamyl-L-lysyl-D-alanyl-D-alanine:ammonia ligase (ADP-forming) (EC 6.3.5.-), encoded by 575605_._3_._peg_._590.

Genes: 575605_._3_._peg_._656, 575605_._3_._peg_._654, 575605_._3_._peg_._583, 575605_._3_._peg_._590, 575605_._3_._peg_._476